SRR9219909.asm1 (Gibbons-Lab/2021_microbiome_course_data): Arginine and proline metabolism
Organism: an organism or community that the file does not name
30 reactions and 20 genes.
The model file names no subsystems; reactions are grouped by the subsystem or pathway that their identifiers have in BiGG, VMH, KEGG or MetaCyc, so a group may be only a fragment of its pathway.

- 4-Aminobutanoate + 2-Oxoglutarate => L-Glutamate + Succinic semialdehyde in the cytosol. 4-aminobutyrate transaminase (EC 2.6.1.19), encoded by k141_247_514.
- Acetyl-CoA + L-Glutamate => N-Acetyl-L-glutamate + CoA + H+ in the cytosol. N-acetylglutamate synthase (EC 2.3.1.1), encoded by k141_247_515 or k141_247_516.
- N-Acetyl-L-glutamate + ATP => N-Acetyl-L-glutamyl 5-phosphate + ADP in the cytosol. Acetylglutamate kinase (EC 2.7.2.8), encoded by k141_247_515.
- N-Acetyl-L-glutamate 5-semialdehyde + NADP+ + Phosphate <=> N-Acetyl-L-glutamyl 5-phosphate + H+ + NADPH in the cytosol. N-acetyl-g-glutamyl-phosphate reductase (EC 1.2.1.38), encoded by k141_247_517.
- N2-Acetyl-L-ornithine + 2-Oxoglutarate <=> N-Acetyl-L-glutamate 5-semialdehyde + L-Glutamate in the cytosol. Acetylornithine transaminase (EC 2.6.1.11), encoded by k141_247_514.
- ATP + L-Glutamate => ADP + L-Glutamate 5-phosphate in the cytosol. Glutamate 5-kinase (EC 2.7.2.11), encoded by k141_134_203 or k141_247_477.
- L-Glutamate 5-phosphate + H+ + NADPH => L-Glutamate 5-semialdehyde + NADP+ + Phosphate in the cytosol. Glutamate-5-semialdehyde dehydrogenase (EC 1.2.1.41), encoded by k141_247_477.
- L-Glutamate 5-semialdehyde => 1-Pyrroline-5-carboxylate + H2O + H+ in the cytosol. L-glutamate 5-semialdehyde dehydratase (spontaneous), spontaneous (no gene).
- 1-Pyrroline-5-carboxylate + 2 H+ + NADPH => NADP+ + L-Proline in the cytosol. Pyrroline-5-carboxylate reductase (EC 1.5.1.2), encoded by k141_247_165.
- 1-Pyrroline-5-carboxylate + 2 H+ + NADH => NAD+ + L-Proline in the cytosol. Pyrroline-5-carboxylate reductase(nadh) (EC 1.5.1.2, 1.5.99.8), encoded by k141_247_165.
- 2-Oxoglutarate + Ornithine <=> L-Glutamate 5-semialdehyde + L-Glutamate in the cytosol. Ornithine transaminase (EC 2.6.1.13), encoded by k141_247_514.
- L-Glutamate 5-phosphate + H+ + NADH => L-Glutamate 5-semialdehyde + NAD+ + Phosphate in the cytosol. Glutamate 5 semialdehyde dehydrogenase (EC 1.2.1.41), encoded by k141_247_477.
- H2O + NAD+ + Succinic semialdehyde => 2 H+ + NADH + Succinate in the cytosol. Succinate-semialdehyde dehydrogenase (NAD) (EC 1.2.1.16, 1.2.1.24), encoded by k141_134_123.
- H2O + NADP+ + Succinic semialdehyde => 2 H+ + NADPH + Succinate in the cytosol. Succinate-semialdehyde dehydrogenase (NADP) (EC 1.2.1.16, 1.2.1.79), encoded by k141_134_123.
- N2-Acetyl-L-ornithine + H2O => Acetate + Ornithine in the cytosol. Acetylornithine deacetylase (EC 3.5.1.14, 3.5.1.16), encoded by k141_139_20 or k141_247_516.
- Carbamoyl phosphate + Ornithine <=> L-Citrulline + H+ + Phosphate in the cytosol. Ornithine carbamoyltransferase (EC 2.1.3.3), encoded by k141_247_513.
- L-Aspartate + ATP + L-Citrulline => AMP + N(omega)-(L-Arginino)succinate + H+ + Diphosphate in the cytosol. Argininosuccinate synthase (EC 6.3.4.5), encoded by k141_247_510 or k141_247_511.
- N(omega)-(L-Arginino)succinate <=> L-Arginine + Fumarate in the cytosol. Argininosuccinate lyase (EC 4.3.2.1), encoded by k141_247_100 or k141_247_510.
- L-Arginine + Pyruvate <=> 2-Oxoarginine + L-Alanine in the cytosol. L Arginine pyruvate transaminase (EC 2.6.1.84), encoded by k141_41_19.
- S-Adenosyl-L-methionine + H+ => S-Adenosylmethioninamine + CO2 in the cytosol. Adenosylmethionine decarboxylase (EC 4.1.1.50), no gene assigned.
- S-Adenosylmethioninamine + Putrescine => 5-Methylthioadenosine + H+ + Spermidine in the cytosol. Spermidine synthase (EC 2.5.1.16), no gene assigned.
- 5-Methylthioadenosine + H2O => 5-Methylthio-D-ribose + Adenine in the cytosol. Methylthioadenosine nucleosidase (EC 3.2.2.16, 3.2.2.9), encoded by k141_134_173.
- 5-Methylthio-D-ribose + ATP => 5-Methylthio-5-deoxy-D-ribose 1-phosphate + ADP + H+ in the cytosol. 5-methylthioribose kinase (EC 2.7.1.100), no gene assigned.
- 5-Methylthio-5-deoxy-D-ribose 1-phosphate <=> 5-Methylthio-5-deoxy-D-ribulose 1-phosphate in the cytosol. 5-methylthioribose-1-phosphate isomerase (EC 5.3.1.23), no gene assigned.
- 5-Methylthio-5-deoxy-D-ribulose 1-phosphate => 2,3-diketo-5-methylthio-1-phosphopentane + H2O in the cytosol. 5-Methylthio-5-deoxy-D-ribulose 1-phosphate dehydratase (EC 4.2.1.109), no gene assigned.
- 2 ATP + L-Glutamine + H2O + Bicarbonate => 2 ADP + Carbamoyl phosphate + L-Glutamate + 2 H+ + Phosphate in the cytosol. Carbamoyl-phosphate synthase (glutamine-hydrolysing) (EC 6.3.5.5), encoded by k141_247_330 or k141_247_79 or k141_247_80 or (k141_134_234 and k141_247_80) or (k141_247_79 and k141_247_80).
- 2-Oxoglutarate + L erythro 4 Hydroxyglutamate => 4 Hydroxy 2 oxoglutarate + L-Glutamate in the cytosol. L erythro 4 Hydroxyglutamate2 oxoglutarate aminotransferase (EC 2.6.1.23), encoded by k141_134_202.
- L 1 Pyrroline 3 hydroxy 5 carboxylate + 2 H+ + NADPH <=> Trans 4 Hydroxy L proline + NADP+ in the cytosol. L hydroxyproline reductase  NADP (EC 1.5.1.12, 1.5.1.2), encoded by k141_247_165.
- Trans 4 Hydroxy L proline + NAD+ <=> L 1 Pyrroline 3 hydroxy 5 carboxylate + 2 H+ + NADH in the cytosol. Trans-4-Hydroxy-L-proline:NAD+ 5-oxidoreductase Arginine and proline metabolism EC:1.5.1.2 (EC 1.5.1.12), encoded by k141_247_165.
- L 1 Pyrroline 3 hydroxy 5 carboxylate + 2 H2O + NAD+ => L erythro 4 Hydroxyglutamate + H+ + NADH in the cytosol. L-1-pyrroline-3-hydroxy-5-carboxylate dehydrogenase (EC 1.2.1.88, 1.5.1.12), no gene assigned.